KBase model GCF_001457475.1: Butanoate metabolism
Organism: Achromobacter xylosoxidans
3 reactions and 23 genes.
The model file names no subsystems; reactions are grouped by the subsystem or pathway that their identifiers have in BiGG, VMH, KEGG or MetaCyc, so a group may be only a fragment of its pathway.

1. (R)-Malate:NAD+ oxidoreductase (decarboxylating) (rxn00160_c0), EC 1.1.1.83
   NAD + D-Malate → NADH + CO2 + Pyruvate  (cytosol)
   Genes: AT699_RS09545 and AT699_RS22860

2. Acetoacetate:CoA ligase (AMP-forming) (rxn00988_c0), EC 6.2.1.16
   ATP + CoA + Acetoacetate → PPi + AMP + H+ + Acetoacetyl-CoA  (cytosol)
   Genes: AT699_RS28020 and AT699_RS24050 and AT699_RS04830 and AT699_RS21630 and AT699_RS14800 and AT699_RS08665 and AT699_RS11365 and AT699_RS21235 and AT699_RS18415 and AT699_RS23545 and AT699_RS26130 and AT699_RS23720 and AT699_RS29370 and AT699_RS04455 and AT699_RS23005 and AT699_RS16315 and AT699_RS00505 and AT699_RS04135 and AT699_RS11435 and AT699_RS20280

3. butanoyl-CoA:phosphate butanoyltransferase (rxn00871_c0), EC 2.3.1.19
   Phosphate + Butyryl-CoA ⇌ CoA + Butanoylphosphate  (cytosol)
   Genes: AT699_RS24455

Genes: AT699_RS09545, AT699_RS22860, AT699_RS28020, AT699_RS24050, AT699_RS04830, AT699_RS21630, AT699_RS14800, AT699_RS08665, AT699_RS11365, AT699_RS21235, AT699_RS18415, AT699_RS23545, AT699_RS26130, AT699_RS23720, AT699_RS29370, AT699_RS04455, AT699_RS23005, AT699_RS16315, AT699_RS00505, AT699_RS04135, AT699_RS11435, AT699_RS20280, AT699_RS24455